One subsystem of AGORA2 Salmonella enterica subsp enterica serovar Montevideo str 80959 06, a genome-scale metabolic model of Salmonella enterica subsp enterica serovar Montevideo str 80959 06, version 2.01: 14 reactions and 15 genes.

1. 3-Hydroxyphenylacetate,NADH:oxygen oxidoreductase (3-hydroxylating), EC 1.14.13.3
   3-Hydroxyphenylacetate + H+ + NADH + O2 => (3,4-dihydroxyphenyl)acetate + H2O + NAD+  (cytosol)
   Genes: SEEM906_RS36385

2. 3,4-dihydroxyphenylacetate 2,3-dioxygenase, EC 1.13.11.15
   (3,4-dihydroxyphenyl)acetate + O2 => 5-Carboxymethyl-2-hydroxymuconate semialdehyde + H+  (cytosol)
   Genes: SEEM906_RS36405

3. 4 carboxy 2 hydroxymuconate 6 semialdehyde dehydrogenase, EC 1.1.1.312
   5-Carboxymethyl-2-hydroxymuconate semialdehyde + H2O + NAD+ => 5-Carboxymethyl-2-hydroxymuconate + 2 H+ + NADH  (cytosol)
   Genes: SEEM906_RS36400

4. 5 carboxymethyl 2 hydroxymuconate delta isomerase, EC 5.3.3.10
   5-Carboxymethyl-2-hydroxymuconate <=> 5-Carboxy-2-oxohept-3-enedioate  (cytosol)
   Genes: SEEM906_RS36410

5. 5 carboxy 2 oxohept 3 enedioate decarboxylation, EC 4.1.1.68
   5-Carboxy-2-oxohept-3-enedioate + H+ => 2-Hydroxyhepta-2-4-dienedioate + CO2  (cytosol)
   Genes: SEEM906_RS36395

6. 2-hydroxyhepta-2,4-diene-1,7-dioate isomerase, EC 4.1.1.68
   2-Hydroxyhepta-2-4-dienedioate <=> 2-Oxohept-3-ene-1,7-dioate  (cytosol)
   Genes: SEEM906_RS36395

7. 2-oxo-hept-3-ene-1,7-dioate hydratase, EC 4.2.1.-
   2-Oxohept-3-ene-1,7-dioate + H2O => 2,4-Dihydroxyhept-2-enedioate  (cytosol)
   Genes: SEEM906_RS36415

8. 2,4-dihydroxyhept-2-ene-1,7-dioic acid aldolase, EC 4.1.2.52
   2,4-Dihydroxyhept-2-enedioate => Pyruvate + Succinic semialdehyde  (cytosol)
   Genes: SEEM906_RS36420

9. 4-hydroxyphenylacetate,nadh[c]:oxygen oxidoreductase (3-hydroxylating), EC 1.14.13.3
   4-hydroxyphenylacetate + H+ + NADH + O2 => (3,4-dihydroxyphenyl)acetate + H2O + NAD+  (cytosol)
   Genes: SEEM906_RS36385

10. Arogenate dehydrogenase (NAD+), EC 1.3.1.43
   L-Arogenate + NAD+ <=> CO2 + NADH + L-tyrosine  (cytosol)
   Genes: 763922.3.542_10_23.peg

11. 2-iminoacetate synthase
   S-Adenosyl-L-methionine + NADPH + L-tyrosine <=> 5-Deoxyadenosine + H+ + Iminoglycine + L-methionine + NADP+ + p-Cresol  (cytosol)
   Genes: 763922.3.607.peg

12. Tyrosine Transaminase, EC 2.6.1.1, 2.6.1.5, 2.6.1.57, 2.6.1.9
   2-Oxoglutarate + L-tyrosine <=> 3-(4-hydroxyphenyl)pyruvate + L-glutamate  (cytosol)
   Genes: 763922.3.1135_16.peg or 763922.3.2598_20.peg or 763922.3.2700_21.peg or 763922.3.3939_21.peg or 763922.3.3984_21.peg

13. prephenate dehydrogenase, EC 1.3.1.12
   NAD+ + Prephenate => 3-(4-hydroxyphenyl)pyruvate + CO2 + NADH  (cytosol)
   Genes: 763922.3.542_10_23.peg

14. PrephenateNADP+ oxidoreductase(decarboxylating), EC 1.3.1.13
   NADP+ + Prephenate => 3-(4-hydroxyphenyl)pyruvate + CO2 + NADPH  (cytosol)
   Genes: SEEM906_RS25945

Subsystem: Tyrosine metabolism